COA SYNTHESIS in an organism or community that the file does not name
Subsystem of Skeletal Muscle ['T3(81459)'] (ACabbia/tissueModels-distance), a genome-scale metabolic model of an organism or community that the file does not name. It holds 7 reactions and 9 genes.
The model file names no subsystems; reactions are grouped by the subsystem or pathway that their identifiers have in BiGG, VMH, KEGG or MetaCyc, so a group may be only a fragment of its pathway.

reaction | equation | compartment | EC | gene rule | PMID
r0579: ATP:pantothenate 4-phosphotransferase Pantothenate and CoA biosynthesis EC:2.7.1.33 | ATP(4-) + pantetheine → ADP(3-) + H+ + pantetheine 4'-phosphate(2-) | mitochondrion | 2.7.1.33, 2.7.1.34 | HGNC:15894 or HGNC:19365 or HGNC:19366 or HGNC:8598 | -
r0614: N-[(R)-4-Phosphopantothenoyl]-L-cysteine carboxy-lyase Pantothenate and CoA biosynthesis EC:4.1.1.36 | N-[(R)-4-phosphonatopantothenoyl]-L-cysteinate(3-) + H+ ⇌ CO2 + pantetheine 4'-phosphate(2-) | mitochondrion | 4.1.1.36 | HGNC:28107 | -
r0580: N-((R)-Pantothenoyl)-L-cysteine carboxy-lyase Pantothenate and CoA biosynthesis EC:4.1.1.30 | N-[(R)-pantothenoyl]-L-cysteinate + H+ → CO2 + pantetheine | cytoplasm | 4.1.1.30 | - | -
r0578: ATP:pantothenate 4-phosphotransferase Pantothenate and CoA biosynthesis EC:2.7.1.33 | ATP(4-) + pantetheine ⇌ ADP(3-) + H+ + pantetheine 4'-phosphate(2-) | cytoplasm | - | HGNC:15894 or HGNC:19365 or HGNC:19366 or HGNC:8598 | -
PTPAT: Phosphopantetheine adenylyltransferase (EC 2.7.7.3) | ATP(4-) + H+ + pantetheine 4'-phosphate(2-) → 3'-dephospho-CoA(2-) + diphosphate(3-) | cytoplasm | - | HGNC:29932 | -
r0591: Dephospho-CoA nucleotidohydrolase Pantothenate and CoA biosynthesis EC:3.6.1.9 | 3'-dephospho-CoA(2-) + H2O ⇌ AMP(2-) + 2 H+ + pantetheine 4'-phosphate(2-) | cytoplasm | - | HGNC:3356 or HGNC:3358 | -
r0671: (R)-4-Phosphopantothenate:L-cysteine ligase EC:6.3.2.5 | (R)-4'-phosphonatopantothenate(3-) + CTP(4-) + L-cysteine → N-[(R)-4-phosphonatopantothenoyl]-L-cysteinate(3-) + CMP(2-) + H+ + diphosphate(3-) | cytoplasm | - | HGNC:25686 | -

Genes: HGNC:29932, HGNC:15894, HGNC:19365, HGNC:19366, HGNC:8598, HGNC:3356, HGNC:3358, HGNC:28107, HGNC:25686